Lreu_from_iBT721_0531 (Lactobacillus_reuteri_MM41A_GEM): Reactions with no subsystem
Organism: GEM for L.reuteri by templateMODEL1507180045
66 reactions and 48 genes.

- H+ + NADH + Phenylacetaldehyde ⇌ NAD+ + Phenylethyl_alcohol in the cytosol. aryl alcohol dehydrogenase, encoded by MBLCLPDI_01735.
- apoprotein + CoA → Acyl carrier Protein + H+ + Adenosine 3',5'-bisphosphate in the cytosol. acyl carrier protein synthase, encoded by MBLCLPDI_01292 and MBLCLPDI_00272.
- Acyl carrier Protein + Malonyl-CoA → CoA + Malonyl acyl carrier protein in the cytosol. Malonyl CoAacyl carrier protein S malonyltransferase, encoded by MBLCLPDI_01085.
- Butyryl acyl carrier protein + H+ + Malonyl acyl carrier protein → 3 Oxohexanoyl acyl carrier protein + Acyl carrier Protein + CO2 in the cytosol. Butyryl acyl carrier proteinmalonyl acyl carrier proteinC acyltransferase decarboxylating, encoded by MBLCLPDI_01083.
- 3 Oxohexanoyl acyl carrier protein + H+ + NADPH → R 3 Hydroxyhexanoyl acp + NADP+ in the cytosol. 3R 3 Hydroxyhexanoyl acyl carrier proteinNADP oxidoreductase, encoded by MBLCLPDI_01084.
- R 3 Hydroxyhexanoyl acp → trans Hex 2 enoyl acp + H2O in the cytosol. 3R 3 Hydroxybutanoyl acyl carrier protein hydro lyase, encoded by MBLCLPDI_01089.
- trans Hex 2 enoyl acp + H+ + NADH → Hexanoyl acyl carrier protein + NAD+ in the cytosol. Hexanoyl acyl carrier proteinmalonyl CoA C acyltransferase, encoded by MBLCLPDI_01077.
- H+ + Hexanoyl acyl carrier protein + Malonyl acyl carrier protein → 3 Oxooctanoyl acyl carrier protein + Acyl carrier Protein + CO2 in the cytosol. Hexanoyl acyl carrier proteinmalonyl acyl carrier protein C acyltransferase, encoded by MBLCLPDI_01083.
- 3 Oxooctanoyl acyl carrier protein + H+ + NADPH → R 3 Hydroxyoctanoyl acyl carrier protein + NADP+ in the cytosol. 3R 3 Hydroxyoctanoyl acyl carrier proteinNADP oxidoreductase, encoded by MBLCLPDI_01084.
- R 3 Hydroxyoctanoyl acyl carrier protein → trans Oct 2 enoyl acp + H2O in the cytosol. 3R 3 Hydroxybutanoyl acyl carrier protein hydro lyase, encoded by MBLCLPDI_01089.
- trans Oct 2 enoyl acp + H+ + NADH → NAD+ + Octanoyl acyl carrier protein in the cytosol. Octanoyl acyl carrier proteinmalonyl CoA C acyltransferase, encoded by MBLCLPDI_01077.
- H+ + Malonyl acyl carrier protein + Octanoyl acyl carrier protein → 3 Oxodecanoyl acyl carrier protein + Acyl carrier Protein + CO2 in the cytosol. Octanoyl acyl carrier proteinmalonyl acyl carrier protein C acyltransferase decarboxylating, encoded by MBLCLPDI_01083.
- 3 Oxodecanoyl acyl carrier protein + H+ + NADPH → 3R 3 Hydroxydecanoyl acyl carrier protein + NADP+ in the cytosol. 3R 3 Hydroxydecanoyl acyl carrier proteinNADP oxidoreductase, encoded by MBLCLPDI_01084.
- 3R 3 Hydroxydecanoyl acyl carrier protein → trans Dec 2 enoyl acyl carrier protein + H2O in the cytosol. 3R 3 Hydroxybutanoyl acyl carrier protein hydro lyase, encoded by MBLCLPDI_01089.
- trans Dec 2 enoyl acyl carrier protein + H+ + NADH → Decanoyl acyl carrier protein + NAD+ in the cytosol. Decanoyl acyl carrier proteinmalonyl CoA C acyltransferase, encoded by MBLCLPDI_01077.
- Decanoyl acyl carrier protein + H+ + Malonyl acyl carrier protein → 3 Oxododecanoyl acyl carrier protein + Acyl carrier Protein + CO2 in the cytosol. Decanoyl acyl carrier proteinmalonyl acyl carrier protein C acyltransferase, encoded by MBLCLPDI_01083.
- 3 Oxododecanoyl acyl carrier protein + H+ + NADPH → R 3 Hydroxydodecanoyl acyl carrier protein + NADP+ in the cytosol. 3R 3 Hydroxydodecanoyl acyl carrier proteinNADP oxidoreductase, encoded by MBLCLPDI_01084.
- R 3 Hydroxydodecanoyl acyl carrier protein → trans Dodec 2 enoyl acyl carrier protein + H2O in the cytosol. 3R 3 Hydroxybutanoyl acyl carrier protein hydro lyase, encoded by MBLCLPDI_01089.
- trans Dodec 2 enoyl acyl carrier protein + H+ + NADH → Dodecanoyl acyl carrier protein + NAD+ in the cytosol. Dodecanoyl acyl carrier protein malonyl CoA C acyltransferase, encoded by MBLCLPDI_01077.
- Dodecanoyl acyl carrier protein + H+ + Malonyl acyl carrier protein → 3 Oxotetradecanoyl acyl carrier protein + Acyl carrier Protein + CO2 in the cytosol. Dodecanoyl acyl carrier proteinmalonyl acyl carrier protein C acyltransferase, encoded by MBLCLPDI_01083.
- 3 Oxotetradecanoyl acyl carrier protein + H+ + NADPH → 3R 3 Hydroxytetradecanoyl acyl carrier protein + NADP+ in the cytosol. 3R 3 Hydroxytetradecanoyl acyl carrier proteinNADP oxidoreductase, encoded by MBLCLPDI_01084.
- 3R 3 Hydroxytetradecanoyl acyl carrier protein → trans Tetradec 2 enoyl acyl carrier protein + H2O in the cytosol. 3R 3 Hydroxypalmitoyl acyl carrier protein hydro lyase, encoded by MBLCLPDI_01089.
- trans Tetradec 2 enoyl acyl carrier protein + H+ + NADH → NAD+ + Tetradecanoyl acyl carrier protein in the cytosol. Tetradecanoyl acyl carrier proteinmalonyl CoA C acyltransferase, encoded by MBLCLPDI_01077.
- 0.12 cis Hexadec 2 enoyl acyl carrier protein + 0.32 cis Octadec 2 enoyl acyl carrier protein + 0.01 1 Acyl sn glycerol 3 phosphate Lb plantarum specific + 0.25 cyclopropanoyl octadecanoyl acyl carrier protein + 0.26 Hexadecanoyl acyl carrier protein + 0.02 Octadecanoyl acyl carrier protein + 0.03 Tetradecanoyl acyl carrier protein → Acyl carrier Protein + 0.01 phosphatidic acid Lb plantarum specific in the cytosol. 1 Acyl glycerol 3 phosphate acyltransferase Lb plantarum specific, encoded by MBLCLPDI_00765.
- CTP + H+ + 0.01 phosphatidic acid Lb plantarum specific ⇌ 0.01 CDPdiacylglycerol LPL specific + Diphosphate in the cytosol. CDP Diacylglycerol synthetase LPL specific, encoded by MBLCLPDI_00776.
- 0.01 CDPdiacylglycerol LPL specific + Glycerol 3-phosphate ⇌ CMP + H+ + 0.01 Phosphatidylglycerophosphate LPL specific in the cytosol. Phosphatidylglycerol synthase LPL specific, encoded by MBLCLPDI_00571.
- H+ + Malonyl acyl carrier protein + Tetradecanoyl acyl carrier protein → 3 Oxohexadecanoyl acp + Acyl carrier Protein + CO2 in the cytosol. Tetradecanoyl acyl carrier proteinmalonyl acyl carrier protein C acyltransferase, encoded by MBLCLPDI_01083.
- 3 Oxohexadecanoyl acp + H+ + NADPH → 3R 3 Hydroxypalmitoyl acyl carrier protein + NADP+ in the cytosol. 3R 3 Hydroxypalmitoyl acyl carrier proteinNADP oxidoreductase, encoded by MBLCLPDI_01084.
- 3R 3 Hydroxypalmitoyl acyl carrier protein → trans Hexadec 2 enoyl acyl carrier protein + H2O in the cytosol. 3R 3 Hydroxypalmitoyl acyl carrier protein hydro lyase, encoded by MBLCLPDI_01089.
- trans Hexadec 2 enoyl acyl carrier protein + H+ + NADH → Hexadecanoyl acyl carrier protein + NAD+ in the cytosol. Hexadecanoyl acyl carrier proteinmalonyl CoA C acyltransferase, encoded by MBLCLPDI_01077.
- H+ + Hexadecanoyl acyl carrier protein + Malonyl acyl carrier protein → 3 Oxooctadecanoyl acp + Acyl carrier Protein + CO2 in the cytosol. Hexadecanoyl acyl carrier proteinmalonyl acyl carrier protein C acyltransferase, encoded by MBLCLPDI_01083.
- 3 Oxooctadecanoyl acp + H+ + NADPH → 3R 3 Hydroxyoctadecanoyl acyl carrier protein + NADP+ in the cytosol. 3R 3 Hydroxyoctadecanoyl acyl carrier proteinNADP oxidoreductase, encoded by MBLCLPDI_01084.
- 3R 3 Hydroxyoctadecanoyl acyl carrier protein → trans Octadec 2 enoyl acyl carrier protein + H2O in the cytosol. 3R 3 Hydroxyoctadecanoyl acyl carrier protein hydro lyase, encoded by MBLCLPDI_01089.
- trans Octadec 2 enoyl acyl carrier protein + H+ + NADH → NAD+ + Octadecanoyl acyl carrier protein in the cytosol. Octadecanoyl acyl carrier proteinmalonyl CoA C acyltransferase, encoded by MBLCLPDI_01077.
- Acetyl-CoA + H+ + Malonyl acyl carrier protein → Acetoacetyl acyl carrier protein + CO2 + CoA in the cytosol. beta ketoacyl ACP synthase III, encoded by MBLCLPDI_01087.
- Acetoacetyl acyl carrier protein + H+ + NADPH → 3R 3 Hydroxybutanoyl acyl carrier protein + NADP+ in the cytosol. 3R 3 Hydroxybutanoyl acyl carrier proteinNADP oxidoreductase, encoded by MBLCLPDI_01084.
- 3R 3 Hydroxybutanoyl acyl carrier protein → But 2 enoyl acyl carrier protein + H2O in the cytosol. 3R 3 Hydroxybutanoyl acyl carrier protein hydro lyase, encoded by MBLCLPDI_01089.
- But 2 enoyl acyl carrier protein + H+ + NADH → Butyryl acyl carrier protein + NAD+ in the cytosol. Butyryl acyl carrier proteinmalonyl CoA C acyltransferase, encoded by MBLCLPDI_01077.
- N6 Acetyl LL 2 6 diaminoheptanedioate + H2O + H+ → LL-2,6-Diaminoheptanedioate + Acetate in the cytosol. acetyl diaminopimelate deacetylase, encoded by MBLCLPDI_00696.
- D-Alanine + ATP(4-) + D-Lactate ⇌ ADP + D Alanyl D lactate + phosphate in the cytosol. D alanine D lactate ligase reversible, encoded by MBLCLPDI_00526.
- Acetyl-CoA + H2O + 2,3,4,5-Tetrahydrodipicolinate ⇌ N Acetyl L 2 amino 6 oxopimelate + CoA in the cytosol. apolipoprotein N acyl transferase, encoded by MBLCLPDI_00695.
- cis Octadec 2 enoyl acyl carrier protein + S-Adenosyl-L-methionine → S-Adenosyl-L-homocysteine + cyclopropanoyl octadecanoyl acyl carrier protein + H+ in the cytosol. cyclopropane fatty acid synthase n180, encoded by MBLCLPDI_00135.
- 0.02 Phospatidylglycerol LPL specific ⇌ 0.01 Cardiolipin LPL specific + Glycerol in the cytosol. Cardiolipin Synthase LPL specific, encoded by MBLCLPDI_00053.
- 2-Carboxy-2,5-dihydro-5-oxofuran-2-acetate → 5-Oxo-4,5-dihydrofuran-2-acetate + CO2 + H+ in the cytosol. 4 carboxymuconolactone decarboxylase (EC 4.1.1.44), encoded by MBLCLPDI_02076.
- 0.01 1 2 Diacylglycerol LPL specific + 2 UDPglucose → 0.01 Diglucosyl_diacylglycerol + 2 H+ + 2 UDP in the cytosol. 1 2 diacylglycerol 3 glucosyltransferase LPL specific, encoded by MBLCLPDI_01474 and MBLCLPDI_01473.
- H2O + Polyphosphate → 2 H+ + phosphate in the cytosol. exopolyphosphatase, encoded by MBLCLPDI_00222 or MBLCLPDI_00365.
- D-Galactose ⇌ alpha D galactose in the cytosol. aldose 1 epimerase, encoded by MBLCLPDI_01697.
- alpha D galactose + ATP(4-) → ADP + alpha-D-Galactose 1-phosphate + H+ in the cytosol. galactokinase, encoded by MBLCLPDI_01933.
- ATP(4-) + L-Glutamine + L-Glutamyl-tRNA(Glu) + H2O ⇌ ADP + L-Glutaminyl-tRNA(Gln) + L-Glutamate + H+ + phosphate in the cytosol. glutamyl tRNA Gln L glutamine amido ligase ADP forming, encoded by MBLCLPDI_01593 and MBLCLPDI_01592 and MBLCLPDI_01594.
- 0.01 lipoteichoic acid n25 LPL specific + 25 UDPglucose → 0.01 Lipoteichoic acid n25 with glucose residues LPL specific + 25 H+ + 25 UDP in the cytosol. Glucose lipoteichoic acid ligase, encoded by MBLCLPDI_01391 or MBLCLPDI_00086 or MBLCLPDI_00085.
- teichoic acid containing ribitol P + 25 UDPglucose → ribitol teichoic acid n25 with glucose substitutions + 25 H+ + 25 UDP in the cytosol. Glucose ribitol teichoic acid ligase, encoded by MBLCLPDI_01537.
- L-Lysine-tRNA (Lys) + 0.01 Phospatidylglycerol LPL specific → 0.01 1 lysyl phosphatidyl glycerol LPL specific + tRNA(Lys) in the cytosol. lysylphosphatidyl glycerol synthetase, encoded by MBLCLPDI_01680.
- H+ + L-Malate → CO2 + L-Lactate in the cytosol. malolactic enzyme, encoded by MBLCLPDI_01690.
- Molybdenum_cofactor + GTP + H+ → moldybdopterin guanine dinucleotide + H2O + Diphosphate in the cytosol. Molybdopterin guanine dinucleotide synthase, encoded by MBLCLPDI_01108 and MBLCLPDI_01107.
- H+ + NADH + O2 → Hydrogen peroxide + NAD+ in the cytosol. NADH oxidase H2O2 forming (EC 1.6.3.1, 1.6.3.3), encoded by MBLCLPDI_00072.
- 2 H+ + 2 NADH + O2 → 2 H2O + 2 NAD+ in the cytosol. NADH oxidase H2O forming, encoded by MBLCLPDI_00072.
- 1-Pyrroline-5-carboxylate + 2 H+ + NADPH ⇌ NADP+ + L-Proline in the cytosol. pyrroline 5 carboxylate reductase, encoded by MBLCLPDI_00374.
- Undecaprenyl phosphate + UDP N acetylmuramoyl L alanyl D glutamyl meso 2 6 diaminopimeloyl D alanyl D lactate → Undecaprenyl diphospho N acetylmuramoyl L alanyl D glutamyl meso 2 6 diaminopimeloyl D alanyl D lactate + UMP in the cytosol. phospho N acetylmuramoyl pentapeptide transferase meso 2 6 diaminopimelate, encoded by MBLCLPDI_00670.
- UDP-N-acetyl-D-glucosamine + Undecaprenyl diphospho N acetylmuramoyl L alanyl D glutamyl meso 2 6 diaminopimeloyl D alanyl D lactate → H+ + Undecaprenyl diphospho N acetylmuramoyl N acetylglucosamine L alanyl D glutamyl meso 2 6 diaminopimeloyl D alanyl D lactate + UDP in the cytosol. UDP N acetylglucosamine N acetylmuramyl pentapeptide pyrophosphoryl undecaprenol N acetylglucosamine transferase, encoded by MBLCLPDI_00672.
- Undecaprenyl diphospho N acetylmuramoyl N acetylglucosamine L alanyl D glutamyl meso 2 6 diaminopimeloyl D alanyl D lactate → peptidoglycan with D lac as C terminal residue to form pentadepsipeptide + Undecaprenyl diphosphate in the cytosol. peptidoglycan glycosyltransferase, encoded by (MBLCLPDI_01007 and MBLCLPDI_01404 and MBLCLPDI_00669) or (MBLCLPDI_01007 and MBLCLPDI_01404 and MBLCLPDI_01346).
- Propane 1 3 diol + NAD+ ⇌ 3_Hydroxypropanal + H+ + NADH in the cytosol. 1 3 propanediol dehydrogenase, encoded by MBLCLPDI_00032.
- ATP(4-) + D-ribitol → ADP + H+ + D Ribitol 5 phosphate in the cytosol. L ribulokinase ribitol, encoded by MBLCLPDI_00530.
- L_Iditol + NAD+ ⇌ H+ + NADH + L_Sorbose in the cytosol. L iditol 2 dehydrogenase, encoded by MBLCLPDI_02022.
- NAD+ + L_Sorbitol → H+ + NADH + L_Sorbose in the cytosol. L sorbitol dehydrogenase L sorbose producing, encoded by MBLCLPDI_02022.
- Menaquinone 7 + Succinate ⇌ Fumarate + Menaquinol 7 in the cytosol. succinate dehydrogenase menaquinone 7, encoded by MBLCLPDI_00097.
- GTP + Thymidine → dTMP + GDP + H+ in the cytosol. thymidine kinase GTPThymidine, encoded by MBLCLPDI_00500.

Genes: MBLCLPDI_01735, MBLCLPDI_01292, MBLCLPDI_00272, MBLCLPDI_00696, MBLCLPDI_00765, MBLCLPDI_00526, MBLCLPDI_00695, MBLCLPDI_01077, MBLCLPDI_00135, MBLCLPDI_00053, MBLCLPDI_02076, MBLCLPDI_01474, MBLCLPDI_01473, MBLCLPDI_00776, MBLCLPDI_00222, MBLCLPDI_00365, MBLCLPDI_01933, MBLCLPDI_01697, MBLCLPDI_01593, MBLCLPDI_01592, MBLCLPDI_01594, MBLCLPDI_01391, MBLCLPDI_00086, MBLCLPDI_00085, MBLCLPDI_01537, MBLCLPDI_01089, MBLCLPDI_01084, MBLCLPDI_01680, MBLCLPDI_01085, MBLCLPDI_01690, MBLCLPDI_01083, MBLCLPDI_01108, MBLCLPDI_01107, MBLCLPDI_00072, MBLCLPDI_00374, MBLCLPDI_00670, MBLCLPDI_01007, MBLCLPDI_01404, MBLCLPDI_00669, MBLCLPDI_01346, MBLCLPDI_00571, MBLCLPDI_00032, MBLCLPDI_00530, MBLCLPDI_02022, MBLCLPDI_00097, MBLCLPDI_00500, MBLCLPDI_00672, MBLCLPDI_01087